Nucleotide interconversion in an organism or community that the file does not name
Subsystem of Tepidimicrobiaceae_MAG_10_testmultiplegenomes (TheMEMOLab/SalmonMicrobialGenomeAtlas_SMGA), a genome-scale metabolic model of an organism or community that the file does not name. It holds 45 reactions and 23 genes.

1. Adenylate Kinase (ADK1), EC 2.7.4.3
   AMP + ATP ⇌ 2 ADP  (cytosol)
   Genes: Tepidimicrobiaceae_MAG_10__testmultiplegenomes.RAST.CDS.980

2. adenylate kinase (Inorganic triphosphate) (ADK2), EC 2.7.4.3
   AMP + triphosphate(5-) ⇌ ADP + Diphosphate  (cytosol)
   Genes: Tepidimicrobiaceae_MAG_10__testmultiplegenomes.RAST.CDS.980

3. Adenylate Cyclase (ADNCYC), EC 4.6.1.1
   ATP → 3,5-cyclic AMP(1-) + Diphosphate  (cytosol)
   Genes: Tepidimicrobiaceae_MAG_10__testmultiplegenomes.RAST.CDS.1446

4. Ap4A Hydrolase, Asymmetrically (AP4AH1), EC 3.6.1.17, 3.6.1.61
   P(1),P(4)-bis(5-adenosyl) tetraphosphate(4-) + H2O → AMP + ATP + 2 H+  (cytosol)
   Genes: Tepidimicrobiaceae_MAG_10__testmultiplegenomes.RAST.CDS.587

5. 3, 5-Bisphosphate Nucleotidase (BPNT), EC 3.1.3.7, 3.1.3.97
   H2O + adenosine 3,5-bismonophosphate(4-) → AMP + phosphate  (cytosol)

6. CTP Synthase (NH3) (CTPS1), EC 6.3.4.2
   ATP + Ammonium + UTP → ADP + CTP + 2 H+ + phosphate  (cytosol)
   Genes: Tepidimicrobiaceae_MAG_10__testmultiplegenomes.RAST.CDS.1474

7. Nucleoside triphosphate pyrophosphorylase (ctp) (NTPP4), EC 3.6.1.65, 3.6.1.8, 3.6.1.9
   CTP + H2O → CMP + H+ + Diphosphate  (cytosol)
   Genes: Tepidimicrobiaceae_MAG_10__testmultiplegenomes.RAST.CDS.790

8. ribonucleoside-triphosphate reductase (CTP) (RNTR3), EC 1.17.4.2
   CTP + Reduced thioredoxin → dCTP + H2O + Oxidized thioredoxin  (cytosol)
   Genes: Tepidimicrobiaceae_MAG_10__testmultiplegenomes.RAST.CDS.1275

9. Cytidine hydrolase (CYTDH), EC 3.2.2.3, 3.2.2.8
   Cytidine + H2O → cytosine + D-ribose  (cytosol)
   Genes: Tepidimicrobiaceae_MAG_10__testmultiplegenomes.RAST.CDS.480

10. Deoxyuridine Kinase (ATP:Deoxyuridine) (DURIK1), EC 2.7.1.145, 2.7.1.21
   ATP + Deoxyuridine → ADP + dUMP + H+  (cytosol)
   Genes: Tepidimicrobiaceae_MAG_10__testmultiplegenomes.RAST.CDS.245

11. ATP:dUMP Phosphotransferase (URIDK3)
   ATP + dUMP ⇌ ADP + dUDP  (cytosol)
   Genes: Tepidimicrobiaceae_MAG_10__testmultiplegenomes.RAST.CDS.1389

12. Deoxyuridine Phosphorylase (DURIPP), EC 2.4.2.1, 2.4.2.2, 2.4.2.3
   Deoxyuridine + phosphate ⇌ 2-Deoxy-D-ribose 1-phosphate + uracil  (cytosol)
   Genes: Tepidimicrobiaceae_MAG_10__testmultiplegenomes.RAST.CDS.1206 or Tepidimicrobiaceae_MAG_10__testmultiplegenomes.RAST.CDS.170

13. Inosine hydrolase (INSH), EC 3.2.2.1, 3.2.2.2, 3.2.2.8
   H2O + Inosine → Hypoxanthine + D-ribose  (cytosol)
   Genes: Tepidimicrobiaceae_MAG_10__testmultiplegenomes.RAST.CDS.480

14. 5-Nucleotidase (dAMP) (NTD6), EC 3.1.3.5, 3.1.3.89
   dAMP(2-) + H2O → 2-deoxyadenosine + phosphate  (cytosol)
   Genes: Tepidimicrobiaceae_MAG_10__testmultiplegenomes.RAST.CDS.1481

15. 5-Nucleotidase (AMP) (NTD7), EC 3.1.3.5
   AMP + H2O → Adenosine + phosphate  (cytosol)
   Genes: Tepidimicrobiaceae_MAG_10__testmultiplegenomes.RAST.CDS.1481

16. Purine-Nucleoside Phosphorylase (Adenosine) (PUNP1), EC 2.4.2.1
   Adenosine + phosphate ⇌ Adenine + alpha-D-Ribose 1-phosphate  (cytosol)
   Genes: Tepidimicrobiaceae_MAG_10__testmultiplegenomes.RAST.CDS.170 or Tepidimicrobiaceae_MAG_10__testmultiplegenomes.RAST.CDS.1206

17. adenine deaminase (ADD), EC 3.5.4.2
   Adenine + H2O + H+ → Hypoxanthine + Ammonium  (cytosol)
   Genes: Tepidimicrobiaceae_MAG_10__testmultiplegenomes.RAST.CDS.255 or Tepidimicrobiaceae_MAG_10__testmultiplegenomes.RAST.CDS.1433 or Tepidimicrobiaceae_MAG_10__testmultiplegenomes.RAST.CDS.1022

18. Purine-Nucleoside Phosphorylase (Xanthosine) (PUNP7), EC 2.4.2.-, 2.4.2.1
   phosphate + xanthosine ⇌ alpha-D-Ribose 1-phosphate + Xanthine  (cytosol)
   Genes: Tepidimicrobiaceae_MAG_10__testmultiplegenomes.RAST.CDS.170 or Tepidimicrobiaceae_MAG_10__testmultiplegenomes.RAST.CDS.1206

19. nucleoside-triphosphatase (GTP) (NTP3), EC 3.6.1.15, 3.6.1.5, 3.6.5.1
   GTP + H2O → GDP + H+ + phosphate  (cytosol)
   Genes: Tepidimicrobiaceae_MAG_10__testmultiplegenomes.RAST.CDS.656

20. Nucleoside Triphosphate Pyrophosphorylase (dITP) (NTPP10), EC 3.6.1.-, 3.6.1.66
   dITP(4-) + H2O → 2-deoxyinosine 5-phosphate(2-) + H+ + Diphosphate  (cytosol)
   Genes: Tepidimicrobiaceae_MAG_10__testmultiplegenomes.RAST.CDS.1134

21. Nucleoside Triphosphate Pyrophosphorylase (XTP) (NTPP11), EC 3.6.1.-, 3.6.1.66
   H2O + XTP → H+ + Diphosphate + Xanthosine 5-phosphate  (cytosol)
   Genes: Tepidimicrobiaceae_MAG_10__testmultiplegenomes.RAST.CDS.1134

22. GMP Synthase (GMPS2), EC 6.3.5.2
   ATP + L-glutamine + H2O + Xanthosine 5-phosphate → AMP + L-glutamate + GMP + 2 H+ + Diphosphate  (cytosol)
   Genes: Tepidimicrobiaceae_MAG_10__testmultiplegenomes.RAST.CDS.1613 or Tepidimicrobiaceae_MAG_10__testmultiplegenomes.RAST.CDS.1613

23. Guanylate Kinase (GMP:ATP) (GK1), EC 2.7.4.8
   ATP + GMP ⇌ ADP + GDP  (cytosol)
   Genes: Tepidimicrobiaceae_MAG_10__testmultiplegenomes.RAST.CDS.101

24. guanylate kinase (GMPdATP) (GK2), EC 2.7.4.8
   dATP + GMP ⇌ dADP + GDP  (cytosol)
   Genes: Tepidimicrobiaceae_MAG_10__testmultiplegenomes.RAST.CDS.101

25. ATP:AMP Phosphotransferase Ec:2.7.4.11 (r0345)
   ATP + dAMP(2-) ⇌ ADP + dADP  (cytosol)
   Genes: Tepidimicrobiaceae_MAG_10__testmultiplegenomes.RAST.CDS.980

26. 5-Nucleotidase (GMP) (NTD9), EC 3.1.3.5
   GMP + H2O → Guanosine + phosphate  (cytosol)
   Genes: Tepidimicrobiaceae_MAG_10__testmultiplegenomes.RAST.CDS.1481

27. 5-Nucleotidase (XMP) (NTD10), EC 3.1.3.5
   H2O + Xanthosine 5-phosphate → phosphate + xanthosine  (cytosol)
   Genes: Tepidimicrobiaceae_MAG_10__testmultiplegenomes.RAST.CDS.1481

28. Nucleoside triphosphate pyrophosphorylase (atp) (NTPP6), EC 3.6.1.8, 3.6.1.9
   ATP + H2O → AMP + H+ + Diphosphate  (cytosol)
   Genes: Tepidimicrobiaceae_MAG_10__testmultiplegenomes.RAST.CDS.790

29. Nucleoside triphosphate pyrophosphorylase (utp) (NTPP8), EC 3.6.1.8, 3.6.1.9
   H2O + UTP → H+ + Diphosphate + UMP  (cytosol)
   Genes: Tepidimicrobiaceae_MAG_10__testmultiplegenomes.RAST.CDS.790

30. UMP Kinase (UMPK), EC 2.7.4.14, 2.7.4.22, 2.7.4.4
   ATP + UMP ⇌ ADP + UDP  (cytosol)
   Genes: Tepidimicrobiaceae_MAG_10__testmultiplegenomes.RAST.CDS.1380

31. Nucleoside Triphosphate Pyrophosphorylase (ITP) (NTPP9), EC 3.6.1.-, 3.6.1.8, 3.6.1.9
   H2O + ITP(3-) → H+ + IMP + Diphosphate  (cytosol)
   Genes: Tepidimicrobiaceae_MAG_10__testmultiplegenomes.RAST.CDS.1134

32. IMP Dehydrogenase (IMPD), EC 1.1.1.205
   H2O + IMP + NAD+ → H+ + NADH + Xanthosine 5-phosphate  (cytosol)
   Genes: Tepidimicrobiaceae_MAG_10__testmultiplegenomes.RAST.CDS.1612

33. guanosine-3,5-bis(diphosphate) 3-diphosphatase (PPGPPDP), EC 3.1.7.2
   H2O + Guanosine 3,5-bis(diphosphate) → GDP + Diphosphate  (cytosol)
   Genes: Tepidimicrobiaceae_MAG_10__testmultiplegenomes.RAST.CDS.1689

34. Ribonucleoside-Diphosphate Reductase (GDP) (RNDR2), EC 1.17.4.1
   GDP + Reduced thioredoxin → dGDP + H2O + Oxidized thioredoxin  (cytosol)
   Genes: Tepidimicrobiaceae_MAG_10__testmultiplegenomes.RAST.CDS.946

35. Deoxyguanylate Kinase (dGMP:ATP) (DGK1), EC 2.7.4.12, 2.7.4.13, 2.7.4.8
   ATP + dGMP ⇌ ADP + dGDP  (cytosol)
   Genes: Tepidimicrobiaceae_MAG_10__testmultiplegenomes.RAST.CDS.101

36. ribonucleoside-triphosphate reductase (ATP) (RNTR1), EC 1.17.4.2
   ATP + Reduced thioredoxin → dATP + H2O + Oxidized thioredoxin  (cytosol)
   Genes: Tepidimicrobiaceae_MAG_10__testmultiplegenomes.RAST.CDS.1275

37. ribonucleoside-triphosphate reductase (GTP) (RNTR2), EC 1.17.4.2
   GTP + Reduced thioredoxin → dGTP + H2O + Oxidized thioredoxin  (cytosol)
   Genes: Tepidimicrobiaceae_MAG_10__testmultiplegenomes.RAST.CDS.1275

38. Nucleoside triphosphate pyrophosphorylase (dgtp) (NTPP1), EC 3.6.1.-, 3.6.1.19, 3.6.1.9
   dGTP + H2O → dGMP + H+ + Diphosphate  (cytosol)
   Genes: Tepidimicrobiaceae_MAG_10__testmultiplegenomes.RAST.CDS.790

39. 5-Nucleotidase (dGMP) (NTD8), EC 3.1.3.5, 3.1.3.89
   dGMP + H2O → Deoxyguanosine + phosphate  (cytosol)
   Genes: Tepidimicrobiaceae_MAG_10__testmultiplegenomes.RAST.CDS.1481

40. ribonucleoside-triphosphate reductase (UTP) (RNTR4), EC 1.17.4.2
   Reduced thioredoxin + UTP → dUTP + H2O + Oxidized thioredoxin  (cytosol)
   Genes: Tepidimicrobiaceae_MAG_10__testmultiplegenomes.RAST.CDS.1275

41. Thymidine Kinase (ATP:Thymidine) (TMDK1), EC 2.7.1.145, 2.7.1.21
   ATP + Thymidine → ADP + dTMP + H+  (cytosol)
   Genes: Tepidimicrobiaceae_MAG_10__testmultiplegenomes.RAST.CDS.245

42. DTMP Kinase (DTMPK), EC 2.7.4.12, 2.7.4.13, 2.7.4.9
   ATP + dTMP → ADP + dTDP  (cytosol)
   Genes: Tepidimicrobiaceae_MAG_10__testmultiplegenomes.RAST.CDS.1389

43. Nucleoside-Diphosphate Kinase (ATP:dTDP) (NDPK4), EC 2.7.4.6
   ATP + dTDP ⇌ ADP + dTTP  (cytosol)

44. Nucleoside triphosphate pyrophosphorylase (dttp) (NTPP7), EC 3.6.1.19, 3.6.1.9
   dTTP + H2O → dTMP + H+ + Diphosphate  (cytosol)
   Genes: Tepidimicrobiaceae_MAG_10__testmultiplegenomes.RAST.CDS.790

45. Uridine hydrolase (URIH), EC 3.2.2.3
   H2O + Uridine → D-ribose + uracil  (cytosol)
   Genes: Tepidimicrobiaceae_MAG_10__testmultiplegenomes.RAST.CDS.480

Genes: Tepidimicrobiaceae_MAG_10__testmultiplegenomes.RAST.CDS.255, Tepidimicrobiaceae_MAG_10__testmultiplegenomes.RAST.CDS.1433, Tepidimicrobiaceae_MAG_10__testmultiplegenomes.RAST.CDS.1022, Tepidimicrobiaceae_MAG_10__testmultiplegenomes.RAST.CDS.980, Tepidimicrobiaceae_MAG_10__testmultiplegenomes.RAST.CDS.1446, Tepidimicrobiaceae_MAG_10__testmultiplegenomes.RAST.CDS.587, Tepidimicrobiaceae_MAG_10__testmultiplegenomes.RAST.CDS.1474, Tepidimicrobiaceae_MAG_10__testmultiplegenomes.RAST.CDS.480, Tepidimicrobiaceae_MAG_10__testmultiplegenomes.RAST.CDS.101, Tepidimicrobiaceae_MAG_10__testmultiplegenomes.RAST.CDS.1389, Tepidimicrobiaceae_MAG_10__testmultiplegenomes.RAST.CDS.245, Tepidimicrobiaceae_MAG_10__testmultiplegenomes.RAST.CDS.1206, Tepidimicrobiaceae_MAG_10__testmultiplegenomes.RAST.CDS.170, Tepidimicrobiaceae_MAG_10__testmultiplegenomes.RAST.CDS.1613, Tepidimicrobiaceae_MAG_10__testmultiplegenomes.RAST.CDS.1612, Tepidimicrobiaceae_MAG_10__testmultiplegenomes.RAST.CDS.1481, Tepidimicrobiaceae_MAG_10__testmultiplegenomes.RAST.CDS.656, Tepidimicrobiaceae_MAG_10__testmultiplegenomes.RAST.CDS.790, Tepidimicrobiaceae_MAG_10__testmultiplegenomes.RAST.CDS.1134, Tepidimicrobiaceae_MAG_10__testmultiplegenomes.RAST.CDS.1689, Tepidimicrobiaceae_MAG_10__testmultiplegenomes.RAST.CDS.946, Tepidimicrobiaceae_MAG_10__testmultiplegenomes.RAST.CDS.1275, Tepidimicrobiaceae_MAG_10__testmultiplegenomes.RAST.CDS.1380